Glyoxylate and dicarboxylate metabolism in Mesotoga prima MesG1.Ag.4.2
Subsystem of Path2Models BMID000000142744, a genome-scale metabolic model of Mesotoga prima MesG1.Ag.4.2. It holds 12 reactions and 12 genes.
The model assigns no subsystems; reactions are grouped by the KEGG pathway of their KEGG reaction, so a group may be only a fragment of its pathway. Arrows are two-way because the pipeline did not curate directions.

- CoA + acetoacetyl-CoA(4-) ⇌ 2 acetyl-CoA(4-) in the intracellular. Acetyl-CoA:acetyl-CoA C-acetyltransferase (EC 2.3.1.16, 2.3.1.9), encoded by THEBA_RS07100 [Theba_1404].
- H(+) + L-glutamine zwitterion + ADP + phosphate ⇌ NH4(+) + ATP + L-glutamate in the intracellular. L-Glutamate:ammonia ligase (ADP-forming) (EC 6.3.1.2), encoded by glnA [Theba_0049].
- glycine + (6S)-5,6,7,8-tetrahydrofolate + NAD(+) ⇌ NADH(2-) + CO(2) + NH4(+) + (6R)-5,10-methylenetetrahydrofolate in the intracellular. glycine synthase (EC 1.4.4.2, 1.8.1.4, 2.1.2.10), encoded by gcvH [Theba_2213] or gcvT [Theba_2214].
- (6R)-5,10-methylenetetrahydrofolate + H2O + glycine ⇌ L-serine + (6S)-5,6,7,8-tetrahydrofolate in the intracellular. 5,10-Methylenetetrahydrofolate:glycine hydroxymethyltransferase (EC 2.1.2.1), encoded by glyA [Theba_0279] or gcvT [Theba_2214].
- L-serine + glyoxylate ⇌ glycine + 3-hydroxypyruvate in the intracellular. L-Serine:glyoxylate aminotransferase (EC 2.6.1.45), encoded by glyA [Theba_0279].
- H(+) + NADH(2-) + 3-hydroxypyruvate ⇌ D-glycerate + NAD(+) in the intracellular. D-Glycerate:NAD+ 2-oxidoreductase (EC 1.1.1.26, 1.1.1.29, 1.1.1.79, 1.1.1.81), encoded by THEBA_RS04935 [Theba_0969].
- H(+) + 3-hydroxypyruvate + NADPH ⇌ D-glycerate + NADP(+) in the intracellular. D-Glycerate:NADP+ 2-oxidoreductase (EC 1.1.1.79, 1.1.1.81, 1.1.1.92), encoded by THEBA_RS04935 [Theba_0969].
- succinyl-CoA(5-) ⇌ (R)-methylmalonyl-CoA(5-) in the intracellular. (R)-Methylmalonyl-CoA CoA-carbonylmutase (EC 5.4.99.2), encoded by THEBA_RS07555 [Theba_1494] or THEBA_RS07560 [Theba_1495].
- (R)-methylmalonyl-CoA(5-) ⇌ (S)-methylmalonyl-CoA(5-) in the intracellular. Methylmalonyl-CoA epimerase (EC 5.1.99.1), encoded by mce [Theba_1497].
- pyruvate + glyoxylate ⇌ 4-hydroxy-2-oxoglutarate(2-) in the intracellular. 4-hydroxy-2-oxoglutarate glyoxylate-lyase (pyruvate-forming) (EC 4.1.1.3, 4.1.2.14, 4.1.3.16), encoded by THEBA_RS08965 [Theba_1784] or THEBA_RS09000 [Theba_1791].
- 2 H2O + dioxygen ⇌ 2 hydrogen peroxide in the intracellular. hydrogen-peroxide:hydrogen-peroxide oxidoreductase (EC 1.11.1.21, 1.11.1.6), encoded by THEBA_RS00490 [Theba_0075].
- (2S)-ethylmalonyl-CoA ⇌ (S)-ethylmalonyl-CoA in the intracellular. (2S)-ethylmalonyl-CoA epimerase (EC 5.1.99.1), encoded by mce [Theba_1497].

Genes: THEBA_RS07100, glnA, glyA, gcvT, THEBA_RS04935, THEBA_RS07555, THEBA_RS07560, mce, THEBA_RS08965, THEBA_RS09000, gcvH, THEBA_RS00490